552398.0 (lanl/friendlyNets): Glycerolipid metabolism
Organism: Ruminococcaceae bacterium D16
3 reactions and 5 genes.
The model file names no subsystems; reactions are grouped by the subsystem or pathway that their identifiers have in BiGG, VMH, KEGG or MetaCyc, so a group may be only a fragment of its pathway.

1. ATP:glycerol 3-phosphotransferase, EC 2.7.1.30
   ATP + Glycerol => ADP + H+ + Glycerol-3-phosphate  (cytosol)
   Genes: EQN61052.1 or EGJ48319.1

2. ATP:glycerone phosphotransferase, EC 2.7.1.29
   ATP + Glycerone => ADP + H+ + Glycerone-phosphate  (cytosol)
   Genes: EGJ46236.1 or EGJ46235.1

3. D-Glyceraldehyde:NAD+ oxidoreductase, EC 1.2.1.3
   H2O + NAD + D-Glyceraldehyde => NADH + 2 H+ + Glycerate  (cytosol)
   Genes: EGJ48154.2